Lactobacillus plantarum strain UBA4900 (Tjmoutinho/Lactobacillus): Glycolysis / Gluconeogenesis
Organism: Lactiplantibacillus plantarum
21 reactions and 40 genes.
The model file names no subsystems; reactions are grouped by the subsystem or pathway that their identifiers have in BiGG, VMH, KEGG or MetaCyc, so a group may be only a fragment of its pathway.

1. ATP:oxaloacetate carboxy-lyase (transphosphorylating;phosphoenolpyruvate-forming) (rxn00247_c), EC 4.1.1.49
   ATP + Oxaloacetate => ADP + CO2 + Phosphoenolpyruvate  (cytosol)
   Genes: 1590_._592_._peg_._388

2. ITP:oxaloacetate carboxy-lyase (adding ITP; phosphoenolpyruvate-forming) (rxn00519_c), EC 4.1.1.32
   Oxaloacetate + ITP <=> CO2 + Phosphoenolpyruvate + IDP  (cytosol)
   Genes: 1590_._592_._peg_._2478

3. ATP:pyruvate 2-O-phosphotransferase (rxn00148_c), EC 2.7.1.40
   ATP + Pyruvate <=> ADP + Phosphoenolpyruvate + H+  (cytosol)
   Genes: 1590_._592_._peg_._2948

4. 2-phospho-D-glycerate hydro-lyase (phosphoenolpyruvate-forming) (rxn00459_c), EC 4.2.1.11
   2-Phospho-D-glycerate <=> H2O + Phosphoenolpyruvate  (cytosol)
   Genes: 1590_._592_._peg_._236 or 1590_._592_._peg_._517

5. Salicin 6-phosphate glucohydrolase (rxn03482_c), EC 3.2.1.86
   H2O + Salicin-6P => beta-D-Glucose 6-phosphate + Saligenin  (cytosol)
   Genes: (1590_._592_._peg_._1386 or 1590_._592_._peg_._1387 or 1590_._592_._peg_._1488 or 1590_._592_._peg_._1699 or 1590_._592_._peg_._2305 or 1590_._592_._peg_._2306 or 1590_._592_._peg_._2309 or 1590_._592_._peg_._2570 or 1590_._592_._peg_._2623) or (1590_._592_._peg_._1386 or 1590_._592_._peg_._1387 or 1590_._592_._peg_._1488 or 1590_._592_._peg_._1699 or 1590_._592_._peg_._2305 or 1590_._592_._peg_._2306 or 1590_._592_._peg_._2309 or 1590_._592_._peg_._2570 or 1590_._592_._peg_._2623)

6. beta-D-Glucose 6-phosphate ketol-isomerase (rxn02380_c), EC 5.3.1.9
   beta-D-Glucose 6-phosphate <=> D-fructose-6-phosphate  (cytosol)
   Genes: 1590_._592_._peg_._838

7. ATP:beta-D-glucose 6-phosphotransferase (rxn01169_c), EC 2.7.1.1, 2.7.1.2
   ATP + beta-D-Glucose <=> ADP + H+ + beta-D-Glucose 6-phosphate  (cytosol)
   Genes: 1590_._592_._peg_._2440

8. alpha-D-Glucose 6-phosphate ketol-isomerase (rxn01977_c), EC 5.1.3.15, 5.3.1.9
   D-glucose-6-phosphate <=> beta-D-Glucose 6-phosphate  (cytosol)
   Genes: 1590_._592_._peg_._838

9. D-Glyceraldehyde-3-phosphate:NAD+ oxidoreductase(phosphorylating) (rxn00781_c), EC 1.2.1.12, 1.2.1.59
   NAD + Phosphate + Glyceraldehyde3-phosphate <=> NADH + H+ + 1,3-Bisphospho-D-glycerate  (cytosol)
   Genes: 1590_._592_._peg_._1984 or 1590_._592_._peg_._233

10. ATP:3-phospho-D-glycerate 1-phosphotransferase (rxn01100_c), EC 2.7.2.3
   ATP + 3-Phosphoglycerate <=> ADP + 1,3-Bisphospho-D-glycerate  (cytosol)
   Genes: 1590_._592_._peg_._234

11. GTP:oxaloacetate carboxy-lyase (adding GTP;phosphoenolpyruvate-forming) (rxn00305_c), EC 4.1.1.32
   Oxaloacetate + GTP => CO2 + GDP + Phosphoenolpyruvate  (cytosol)
   Genes: 1590_._592_._peg_._2478

12. (S)-Lactate:NAD+ oxidoreductase (rxn00499_c), EC 1.1.1.27
   NAD + L-Lactate <=> NADH + Pyruvate + H+  (cytosol)
   Genes: (1590_._592_._peg_._1742 or 1590_._592_._peg_._1846 or 1590_._592_._peg_._1948 or 1590_._592_._peg_._2088 or 1590_._592_._peg_._570) or (1590_._592_._peg_._1742 or 1590_._592_._peg_._1846 or 1590_._592_._peg_._1948 or 1590_._592_._peg_._2088 or 1590_._592_._peg_._570)

13. pyruvate:thiamin diphosphate acetaldehydetransferase (decarboxylating) (rxn00011_c), EC 1.2.4.1, 2.2.1.6, 4.1.1.1
   Pyruvate + TPP + H+ => CO2 + 2-Hydroxyethyl-ThPP  (cytosol)
   Genes: 1590_._592_._peg_._3163 or (1590_._592_._peg_._191 and 1590_._592_._peg_._194)

14. 2-(alpha-Hydroxyethyl)thiamine diphosphate:lipoamide (rxn02342_c), EC 1.2.4.1
   Lipoamide + 2-Hydroxyethyl-ThPP <=> TPP + S-Acetyldihydrolipoamide  (cytosol)
   Genes: 1590_._592_._peg_._191 and 1590_._592_._peg_._194

15. D-glyceraldehyde-3-phosphate aldose-ketose-isomerase (rxn00747_c), EC 5.3.1.1
   Glyceraldehyde3-phosphate <=> Glycerone-phosphate  (cytosol)
   Genes: 1590_._592_._peg_._235

16. D-Glucose-1-phosphate:D-glucose-1-phosphate 6-phosphotransferase (rxn00705_c), EC 2.7.1.41
   2 H+ + 2 Glucose-1-phosphate <=> D-Glucose + alpha-D-glucose-1,6-biphosphate  (cytosol)
   Genes: 1590_._592_._peg_._3049

17. D-glucose 1-epimerase (rxn01171_c), EC 5.1.3.3
   D-Glucose <=> beta-D-Glucose  (cytosol)
   Genes: 1590_._592_._peg_._1817 or 1590_._592_._peg_._94

18. Arbutin 6-phosphate glucohydrolase (rxn03481_c), EC 3.2.1.86
   H2O + Arbutin-6P => Quinol + beta-D-Glucose 6-phosphate  (cytosol)
   Genes: (1590_._592_._peg_._1386 or 1590_._592_._peg_._1387 or 1590_._592_._peg_._1488 or 1590_._592_._peg_._1699 or 1590_._592_._peg_._2305 or 1590_._592_._peg_._2306 or 1590_._592_._peg_._2309 or 1590_._592_._peg_._2570 or 1590_._592_._peg_._2623) or (1590_._592_._peg_._1386 or 1590_._592_._peg_._1387 or 1590_._592_._peg_._1488 or 1590_._592_._peg_._1699 or 1590_._592_._peg_._2305 or 1590_._592_._peg_._2306 or 1590_._592_._peg_._2309 or 1590_._592_._peg_._2570 or 1590_._592_._peg_._2623)

19. 2-Phospho-D-glycerate 2,3-phosphomutase (rxn01106_c), EC 5.4.2.1, 5.4.2.11, 5.4.2.12
   2-Phospho-D-glycerate <=> 3-Phosphoglycerate  (cytosol)
   Genes: 1590_._592_._peg_._2543 or 1590_._592_._peg_._426

20. Ethanol:NAD+ oxidoreductase (rxn00543_c), EC 1.1.1.1, 1.1.1.71
   NAD + Ethanol <=> NADH + H+ + Acetaldehyde  (cytosol)
   Genes: (1590_._592_._peg_._1767 or 1590_._592_._peg_._2059 or 1590_._592_._peg_._2392 or 1590_._592_._peg_._3134 or 1590_._592_._peg_._717) or (1590_._592_._peg_._1767 or 1590_._592_._peg_._2059 or 1590_._592_._peg_._2392 or 1590_._592_._peg_._3134 or 1590_._592_._peg_._717)

21. alpha-D-Glucose 1-phosphate 1,6-phosphomutase (rxn00704_c), EC 5.4.2.2, 5.4.2.5
   Glucose-1-phosphate <=> D-glucose-6-phosphate  (cytosol)
   Genes: 1590_._592_._peg_._1962 or 1590_._592_._peg_._1618

Genes: 1590_._592_._peg_._388, 1590_._592_._peg_._191, 1590_._592_._peg_._194, 1590_._592_._peg_._2478, 1590_._592_._peg_._2948, 1590_._592_._peg_._1386, 1590_._592_._peg_._1387, 1590_._592_._peg_._1488, 1590_._592_._peg_._1699, 1590_._592_._peg_._2305, 1590_._592_._peg_._2306, 1590_._592_._peg_._2309, 1590_._592_._peg_._2570, 1590_._592_._peg_._2623, 1590_._592_._peg_._1984, 1590_._592_._peg_._233, 1590_._592_._peg_._838, 1590_._592_._peg_._1742, 1590_._592_._peg_._1846, 1590_._592_._peg_._1948, 1590_._592_._peg_._2088, 1590_._592_._peg_._570, 1590_._592_._peg_._235, 1590_._592_._peg_._2440, 1590_._592_._peg_._3049, 1590_._592_._peg_._234, 1590_._592_._peg_._2543, 1590_._592_._peg_._426, 1590_._592_._peg_._1767, 1590_._592_._peg_._2059, 1590_._592_._peg_._2392, 1590_._592_._peg_._3134, 1590_._592_._peg_._717, 1590_._592_._peg_._3163, 1590_._592_._peg_._236, 1590_._592_._peg_._517, 1590_._592_._peg_._1962, 1590_._592_._peg_._1618, 1590_._592_._peg_._1817, 1590_._592_._peg_._94